One subsystem of SRR9220488.asm1 (Gibbons-Lab/2021_microbiome_course_data), a genome-scale metabolic model of an organism or community that the file does not name: 3 reactions and 3 genes.
The model file names no subsystems; reactions are grouped by the subsystem or pathway that their identifiers have in BiGG, VMH, KEGG or MetaCyc, so a group may be only a fragment of its pathway.

1. GDOCBIK
   Adenosyl cobinamide + GTP ⇌ Adenosyl cobinamide phosphate + GDP + H+  (cytosol)
   Genes: k141_453_6 or k141_83_84

2. SAMU3
   S-Adenosyl-L-methionine + 7 H+ + Uroporphyrinogen III → S-Adenosyl-L-homocysteine + Precorrin-1  (cytosol)
   Genes: k141_230_31

3. ALMPC
   S-Adenosyl-L-methionine + Precorrin-1 → S-Adenosyl-L-homocysteine + Dihydrosirohydrochlorin + 8 H+  (cytosol)
   Genes: k141_230_31

Subsystem: Vitamin B12 and protoheme metabolism